# Cardiolipin Biosynthesis CL(i-13:0/17:0/a-17:0/i-22:0) (SMP0665464)

Organism: Rattus norvegicus
Category: Metabolite Pathway / Metabolic
Propagated by homology from SMP0224952

## Description
Cardiolipin (CL) is an important component of the inner mitochondrial membrane where it constitutes about 20% of the total lipid composition. It is essential for the optimal function of numerous enzymes that are involved in mitochondrial energy metabolism (Wikipedia). Cardiolipin biosynthesis occurs mainly in the mitochondria, but there also exists an alternative synthesis route for CDP-diacylglycerol that takes place in the endoplasmic reticulum. This second route may supplement this pathway. All membrane-localized enzymes are coloured dark green in the image. First, dihydroxyacetone phosphate (or glycerone phosphate) from glycolysis is used by the cytosolic enzyme glycerol-3-phosphate dehydrogenase [NAD(+)] to synthesize sn-glycerol 3-phosphate. Second, the mitochondrial outer membrane enzyme glycerol-3-phosphate acyltransferase esterifies an acyl-group to the sn-1 position of sn-glycerol 3-phosphate to form 1-acyl-sn-glycerol 3-phosphate (lysophosphatidic acid or LPA). Third, the enzyme 1-acyl-sn-glycerol-3-phosphate acyltransferase converts LPA into phosphatidic acid (PA or 1,2-diacyl-sn-glycerol 3-phosphate) by esterifying an acyl-group to the sn-2 position of the glycerol backbone. PA is then transferred to the inner mitochondrial membrane to continue cardiolipin synthesis. Fourth, magnesium-dependent phosphatidate cytidylyltransferase catalyzes the conversion of PA into CDP-diacylglycerol. Fifth, CDP-diacylglycerol--glycerol-3-phosphate 3-phosphatidyltransferase synthesizes phosphatidylglycerophosphate (PGP). Sixth, phosphatidylglycerophosphatase and protein-tyrosine phosphatase dephosphorylates PGP to form phosphatidylglycerol (PG). Last, cardiolipin synthase catalyzes the synthesis of cardiolipin by transferring a phosphatidyl group from a second CDP-diacylglycerol to PG. It requires a divalent metal cation cofactor.

## References
PMID 15057822, PMID 22673903, PMID 15489334, PMID 15632090